One subsystem of ModelinRefCondition_udp (SystemsBioinformatics/cbmpy), a genome-scale metabolic model of an organism or community that the file does not name: 3 reactions.
The model file names no subsystems; reactions are grouped by the subsystem or pathway that their identifiers have in BiGG, VMH, KEGG or MetaCyc, so a group may be only a fragment of its pathway.

- Dihydroxyacetone phosphate -> Phosphate + Methylglyoxal in the cytosol. methylglyoxal synthase (EC 4.2.3.3), no gene assigned.
- Reduced glutathione + Methylglyoxal <-> (R)-S-Lactoylglutathione in the cytosol. lactoylglutathione lyase (EC 4.4.1.5), no gene assigned.
- H2O + (R)-S-Lactoylglutathione -> H+ + Reduced glutathione + D-Lactate in the cytosol. hydroxyacylglutathione hydrolase (EC 3.1.2.6), no gene assigned.

Subsystem: Methylglyoxal Metabolism